# Carotenoid biosynthesis - Planococcus sp. PAMC 21323
KEGG pathway pln00906
Organism: Planococcus sp. PAMC 21323 (Prokaryotes > Bacteria > Bacilli > Planococcus)
The steps and any description are KEGG's general ones. This genome's genes are matched to them by orthology.
Class: Metabolism > Metabolism of terpenoids and polyketides

## Staphyloxanthin biosynthesis, bacteria, farnesyl-PP => staphyloxanthin (module M01038, partly present)
1. trans,trans-Farnesyl diphosphate => Presqualene diphosphate. 2 trans,trans-Farnesyl diphosphate <=> Diphosphate + Presqualene diphosphate (R00702, EC 2.5.1.96). Catalysed by 4,4'-diapophytoene synthase: Plano_2716.
2. Presqualene diphosphate => 4,4'-Diapophytoene. Presqualene diphosphate <=> 4,4'-Diapophytoene + Diphosphate (R09793, EC 2.5.1.96). Catalysed by 4,4'-diapophytoene synthase: Plano_2716.
3. 4,4'-Diapophytoene => 4,4'-Diaponeurosporene. 4,4'-Diapophytoene + 3 FAD <=> 4,4'-Diaponeurosporene + 3 FADH2 (R07653, EC 1.3.8.2). Catalysed by 4,4'-diapophytoene desaturase: Plano_2718.
4. 4,4'-Diaponeurosporene => 4,4'-Diaponeurosporen-4-al. 4,4'-Diaponeurosporene + 2 Reduced acceptor + 2 Oxygen <=> 4,4'-Diaponeurosporen-4-al + 2 Acceptor + 3 H2O (R09727, EC 1.14.99.44). Catalysed by diapolycopene oxygenase: Plano_0604, Plano_2714.
5. 4,4'-Diaponeurosporen-4-al => 4,4'-Diaponeurosporenic acid. 4,4'-Diaponeurosporen-4-al + Reduced acceptor + Oxygen <=> 4,4'-Diaponeurosporenic acid + Acceptor + H2O (R09728, EC 1.2.99.-). Catalysed by diapolycopene oxygenase: Plano_0604, Plano_2714.
6. 4,4'-Diaponeurosporenic acid => Glucosyl-4,4'-diaponeurosporenoate. Reaction R07655. No gene is listed for this step.
7. Glucosyl-4,4'-diaponeurosporenoate => Staphyloxanthin. Reaction R07656. No gene is listed for this step.

## Further reactions
15-cis-Phytoene => all-trans-Phytofluene. 15-cis-Phytoene + Acceptor <=> all-trans-Phytofluene + Reduced acceptor (R09692, EC 1.3.99.28, 1.3.99.29, 1.3.99.31). Catalysed by phytoene desaturase: Plano_2717.
all-trans-Phytofluene => all-trans-zeta-Carotene. all-trans-Phytofluene + Acceptor <=> all-trans-zeta-Carotene + Reduced acceptor (R04787, EC 1.3.99.28, 1.3.99.29, 1.3.99.31). Catalysed by phytoene desaturase: Plano_2717.
all-trans-zeta-Carotene => all-trans-Neurosporene. all-trans-zeta-Carotene + Reduced acceptor + Oxygen <=> all-trans-Neurosporene + 2 H2O + Acceptor (R04798, EC 1.3.99.26, 1.3.99.28, 1.3.99.31). Catalysed by phytoene desaturase: Plano_2717.
all-trans-Neurosporene => Lycopene. all-trans-Neurosporene + Reduced acceptor + Oxygen <=> Lycopene + Acceptor + 2 H2O (R04800, EC 1.3.99.26, 1.3.99.31). Catalysed by phytoene desaturase: Plano_2717.
4,4'-Diaponeurosporene => 4,4'-Diaponeurosporenic acid. 4,4'-Diaponeurosporene + 3 Reduced acceptor + 3 Oxygen <=> 4,4'-Diaponeurosporenic acid + 3 Acceptor + 4 H2O (R07654). Catalysed by diapolycopene oxygenase: Plano_0604, Plano_2714.
4,4'-Diaponeurosporene => 4,4'-Diapolycopene. 4,4'-Diaponeurosporene + FAD <=> 4,4'-Diapolycopene + FADH2 (R09746, EC 1.3.8.2). Catalysed by 4,4'-diapophytoene desaturase: Plano_2718.
4,4'-Diapolycopene => 4,4'-Diapolycopenedial. 4,4'-Diapolycopene + 4 Reduced acceptor + 4 Oxygen <=> 4,4'-Diapolycopenedial + 4 Acceptor + 6 H2O (R09671, EC 1.14.99.44). Catalysed by diapolycopene oxygenase: Plano_0604, Plano_2714.
